One subsystem of 735.10 (emmamglass/ProbioticsAndWomensHealth), a genome-scale metabolic model of Pseudohaemophilus parahaemolyticus: 3 reactions and 2 genes.
The model file names no subsystems; reactions are grouped by the subsystem or pathway that their identifiers have in BiGG, VMH, KEGG or MetaCyc, so a group may be only a fragment of its pathway.
Identifiers like mff:MFFC18_00420 are KEGG genes, often of other species, which seem to stand in for this genome's matching genes.

1. rxn07804, EC 1.-.-.-
   Trinitrotoluene + 2 NADPH + 2 H+ ⇌ 4-Hydroxylamino-2,6-dinitrotoluene + H2O + 2 NADP  (cytosol)
   Genes: mff:MFFC18_00420 or asj:AsACE_CH01235

2. rxn07807, EC 1.-.-.-
   2 NADH + 2 H+ + Trinitrotoluene ⇌ H2O + 2 NAD + 4-Hydroxylamino-2,6-dinitrotoluene  (cytosol)
   Genes: mff:MFFC18_00420 or asj:AsACE_CH01235

3. rxn07832, EC 1.-.-.-
   2 NADH + 2 H+ + Trinitrotoluene ⇌ 2-Hydroxylamino-4,6-dinitrotoluene + H2O + 2 NAD  (cytosol)
   Genes: mff:MFFC18_00420 or asj:AsACE_CH01235

Genes: mff:MFFC18_00420, asj:AsACE_CH01235

Subsystem: Nitrotoluene degradation